Lactobacillus acetotolerans strain UBA4840 (Tjmoutinho/Lactobacillus): Glycolysis / Gluconeogenesis
Organism: Lactobacillus acetotolerans
16 reactions and 20 genes.
The model file names no subsystems; reactions are grouped by the subsystem or pathway that their identifiers have in BiGG, VMH, KEGG or MetaCyc, so a group may be only a fragment of its pathway.

reaction | equation | compartment | EC | gene rule | PMID
rxn00519_c: ITP:oxaloacetate carboxy-lyase (adding ITP; phosphoenolpyruvate-forming) | Oxaloacetate + ITP <=> CO2 + Phosphoenolpyruvate + IDP | cytosol | 4.1.1.32 | 1600_._18_._peg_._647 | -
rxn00148_c: ATP:pyruvate 2-O-phosphotransferase | ATP + Pyruvate <=> ADP + Phosphoenolpyruvate + H+ | cytosol | 2.7.1.40 | 1600_._18_._peg_._256 | -
rxn00305_c: GTP:oxaloacetate carboxy-lyase (adding GTP;phosphoenolpyruvate-forming) | Oxaloacetate + GTP <=> CO2 + GDP + Phosphoenolpyruvate | cytosol | 4.1.1.32 | 1600_._18_._peg_._647 | -
rxn00459_c: 2-phospho-D-glycerate hydro-lyase (phosphoenolpyruvate-forming) | 2-Phospho-D-glycerate <=> H2O + Phosphoenolpyruvate | cytosol | 4.2.1.11 | 1600_._18_._peg_._667 or 1600_._18_._peg_._822 | -
rxn03482_c: Salicin 6-phosphate glucohydrolase | H2O + Salicin-6P => beta-D-Glucose 6-phosphate + Saligenin | cytosol | 3.2.1.86 | (1600_._18_._peg_._1018 or 1600_._18_._peg_._645 or 1600_._18_._peg_._816 or 1600_._18_._peg_._846 or 1600_._18_._peg_._847) or (1600_._18_._peg_._1018 or 1600_._18_._peg_._645 or 1600_._18_._peg_._816 or 1600_._18_._peg_._846 or 1600_._18_._peg_._847) | -
rxn02380_c: beta-D-Glucose 6-phosphate ketol-isomerase | beta-D-Glucose 6-phosphate <=> D-fructose-6-phosphate | cytosol | 5.3.1.9 | 1600_._18_._peg_._1385 | -
rxn01977_c: alpha-D-Glucose 6-phosphate ketol-isomerase | D-glucose-6-phosphate <=> beta-D-Glucose 6-phosphate | cytosol | 5.1.3.15, 5.3.1.9 | 1600_._18_._peg_._1385 | -
rxn00781_c: D-Glyceraldehyde-3-phosphate:NAD+ oxidoreductase(phosphorylating) | NAD + Phosphate + Glyceraldehyde3-phosphate <=> NADH + H+ + 1,3-Bisphospho-D-glycerate | cytosol | 1.2.1.12, 1.2.1.59 | 1600_._18_._peg_._876 | -
rxn01100_c: ATP:3-phospho-D-glycerate 1-phosphotransferase | ATP + 3-Phosphoglycerate <=> ADP + 1,3-Bisphospho-D-glycerate | cytosol | 2.7.2.3 | 1600_._18_._peg_._877 | -
rxn00499_c: (S)-Lactate:NAD+ oxidoreductase | NAD + L-Lactate <=> NADH + Pyruvate + H+ | cytosol | 1.1.1.27 | (1600_._18_._peg_._441 or 1600_._18_._peg_._935) or (1600_._18_._peg_._441 or 1600_._18_._peg_._935) | -
rxn00747_c: D-glyceraldehyde-3-phosphate aldose-ketose-isomerase | Glyceraldehyde3-phosphate <=> Glycerone-phosphate | cytosol | 5.3.1.1 | 1600_._18_._peg_._1217 or 1600_._18_._peg_._878 | -
rxn03481_c: Arbutin 6-phosphate glucohydrolase | H2O + Arbutin-6P => Quinol + beta-D-Glucose 6-phosphate | cytosol | 3.2.1.86 | (1600_._18_._peg_._1018 or 1600_._18_._peg_._645 or 1600_._18_._peg_._816 or 1600_._18_._peg_._846 or 1600_._18_._peg_._847) or (1600_._18_._peg_._1018 or 1600_._18_._peg_._645 or 1600_._18_._peg_._816 or 1600_._18_._peg_._846 or 1600_._18_._peg_._847) | -
rxn01106_c: 2-Phospho-D-glycerate 2,3-phosphomutase | 2-Phospho-D-glycerate <=> 3-Phosphoglycerate | cytosol | 5.4.2.1, 5.4.2.11, 5.4.2.12 | 1600_._18_._peg_._861 | -
rxn00543_c: Ethanol:NAD+ oxidoreductase | NAD + Ethanol <=> NADH + H+ + Acetaldehyde | cytosol | 1.1.1.1, 1.1.1.71 | 1600_._18_._peg_._851 or 1600_._18_._peg_._851 | -
rxn00704_c: alpha-D-Glucose 1-phosphate 1,6-phosphomutase | Glucose-1-phosphate <=> D-glucose-6-phosphate | cytosol | 5.4.2.2, 5.4.2.5 | 1600_._18_._peg_._1295 | -
rxn01171_c: D-glucose 1-epimerase | D-Glucose <=> beta-D-Glucose | cytosol | 5.1.3.3 | 1600_._18_._peg_._963 | -

Genes: 1600_._18_._peg_._647, 1600_._18_._peg_._256, 1600_._18_._peg_._1018, 1600_._18_._peg_._645, 1600_._18_._peg_._816, 1600_._18_._peg_._846, 1600_._18_._peg_._847, 1600_._18_._peg_._876, 1600_._18_._peg_._1385, 1600_._18_._peg_._441, 1600_._18_._peg_._935, 1600_._18_._peg_._1217, 1600_._18_._peg_._878, 1600_._18_._peg_._877, 1600_._18_._peg_._861, 1600_._18_._peg_._851, 1600_._18_._peg_._667, 1600_._18_._peg_._822, 1600_._18_._peg_._1295, 1600_._18_._peg_._963